Model Exported from COBRA Toolbox (emilpaulitz/PCM): Starch and sucrose metabolism
Organism: an organism or community that the file does not name
22 reactions and 22 genes.

1. Phosphoglucomutase (PGM_h), EC 5.4.2.2
   beta-D-glucose 6-phosphate ⇌ Glucose 1-phosphate  (chloroplast)
   Genes: ATTul_0_5G50380

2. alpha-D-glucose 1,6-phosphomutase (R08639), EC 5.4.2.2
   2 H+, proton + Glucose 1-phosphate ⇌ D-Glucose 6-phosphate  (chloroplast)
   Genes: ATTul_0_5G50380

3. D-glucose-6-phosphate aldose-ketose-isomerase (R00771), EC 5.3.1.9
   D-Glucose 6-phosphate ⇌ D-Fructose 6-phosphate  (chloroplast)
   Genes: ATTul_0_4G31990

4. UDP-glucose:D-fructose-6-phosphate 2-alpha-D-glucosyltransferase (R00766), EC 2.4.1.14
   UDP-Glucose + D-Fructose 6-phosphate → Uridine diphosphate + H+, proton + Sucrose 6'-phosphate  (chloroplast)
   Note: Evidence and GPR from Uniprot or BRENDA

5. UDP-glucose:D-fructose 2-alpha-D-glucosyltransferase (R00806), EC 2.4.1.13
   UDP-Glucose + D-Fructose ⇌ Uridine diphosphate + H+, proton + Sucrose  (chloroplast)
   Genes: At5g49190
   Note: Evidence and GPR from Uniprot or BRENDA

6. UDPG pyrophosphorylase (UGPase_h), EC 2.7.7.9
   Uridine triphosphate + H+, proton + Glucose 1-phosphate ⇌ Diphosphate, Pyrophosphate + UDP-Glucose  (chloroplast)
   Genes: ATTul_0_3G50920

7. G1P adenylyltransferase (AGPase_h), EC 2.7.7.27
   Adenosine 5-triphosphate + H+, proton + Glucose 1-phosphate → Diphosphate, Pyrophosphate + ADP-Glucose  (chloroplast)
   Genes: (ATTul_0_1G14520 and ATTul_0_2G21590) or (ATTul_0_1G14520 and ATTul_0_5G26710) or (ATTul_0_2G21590 and ATTul_0_5G47060) or (ATTul_0_5G26710 and ATTul_0_5G47060) or (ATTul_0_1G14520 and At1g27680) or (ATTul_0_5G47060 and At1g27680)

8. starch synthase (StS_h1), EC 2.4.1.21
   H2O, water + ADP-Glucose → Adenosine 5-diphosphate + H+, proton + Starch, X+1 glucose units  (chloroplast)
   Genes: ATTul_0_3G10200 or ATTul_0_5G30900

9. ATP:D-fructose 6-phosphotransferase (R00760), EC 2.7.1.1, 2.7.1.4
   Adenosine 5-triphosphate + H+, proton + D-Fructose → Adenosine 5-diphosphate + D-Fructose 6-phosphate  (chloroplast)
   Genes: At1g66430

10. starch synthase (StS_h2), EC 2.4.1.21
   ADP-Glucose + Starch, X+1 glucose units → Adenosine 5-diphosphate + H+, proton + Starch, X+2 glucose units  (chloroplast)
   Genes: ATTul_0_3G10200 or ATTul_0_5G30900

11. starch synthase (StS_h3), EC 2.4.1.21
   ADP-Glucose + Starch, X+2 glucose units → Adenosine 5-diphosphate + H+, proton + Starch, X+3 glucose units  (chloroplast)
   Genes: ATTul_0_3G10200 or ATTul_0_5G30900

12. amylase (bAMY2_h), EC 3.2.1.1, 3.2.1.2
   H2O, water + Starch, X+3 glucose units → Maltose + Starch, X+1 glucose units  (chloroplast)
   Genes: (ATTul_0_1G62590 and ATTul_0_3G32970) or (ATTul_0_1G62590 and ATTul_0_4G10790) or (ATTul_0_1G62590 and At2g32290) or (ATTul_0_1G62590 and At4g15210) or (ATTul_0_1G62590 and At4g17090) or (ATTul_0_1G62590 and At5g18670)

13. disproportionating enzyme (DPE12_h), EC 2.4.1.25
   Maltose + Starch, X+1 glucose units → Glucose + Starch, X+2 glucose units  (chloroplast)
   Genes: ATTul_0_5G63090

14. disproportionating enzyme (DPE13_h), EC 2.4.1.25
   Maltose + Starch, X+2 glucose units → Glucose + Starch, X+3 glucose units  (chloroplast)
   Genes: ATTul_0_5G63090

15. disproportionating enzyme (DPE11_h), EC 2.4.1.25
   2 Starch, X+3 glucose units → Glucose + Starch, X+5 glucose units  (chloroplast)
   Genes: ATTul_0_5G63090

16. amylase (bAMY1_h), EC 3.2.1.1, 3.2.1.2
   H2O, water + Starch, X+5 glucose units → Maltose + Starch, X+3 glucose units  (chloroplast)
   Genes: (ATTul_0_1G62590 and ATTul_0_3G32970) or (ATTul_0_1G62590 and ATTul_0_4G10790) or (ATTul_0_1G62590 and At2g32290) or (ATTul_0_1G62590 and At4g15210) or (ATTul_0_1G62590 and At4g17090) or (ATTul_0_1G62590 and At5g18670)

17. 1,4-alpha-D-Glucan:orthophosphate alpha-D-glucosyltransferase (R01821_2), EC 3.2.1.1, 2.4.1.1
   Orthophosphate + Starch, X+3 glucose units ⇌ Glucose 1-phosphate + Starch, X+2 glucose units  (chloroplast)
   Genes: ATTul_0_1G62590

18. (starch) phosphorylase (StP1_h), EC 3.2.1.1, 2.4.1.1
   Orthophosphate + Starch, X+2 glucose units → Glucose 1-phosphate + Starch, X+1 glucose units  (chloroplast)
   Genes: ATTul_0_1G62590 and At3g46970

19. ADP-glucose glucose-1-phosphohydrolase (R00951), EC 3.6.1.21
   H2O, water + ADP-Glucose → Adenosine 5-monophosphate + 2 H+, proton + Glucose 1-phosphate  (chloroplast)
   Genes: At4g11980
   Note: Imported from aragem model, gpr from Uniprot

20. sucrose glucohydrolase (R00801), EC 3.2.1.10, 3.2.1.20, 3.2.1.26, 3.2.1.48
   H2O, water + Sucrose → Glucose + D-Fructose  (chloroplast)
   Note: Evidence and GPR from Uniprot or BRENDA

21. sucrose-6F-phosphate phosphohydrolase (R00805), EC 3.1.3.24
   H2O, water + Sucrose 6'-phosphate → Orthophosphate + 2 H+, proton + Sucrose  (chloroplast)
   Note: Evidence and GPR from Uniprot or BRENDA

22. trehalose-6-phosphate phosphohydrolase (R02778), EC 3.1.3.12
   H2O, water + alpha,alpha'-Trehalose 6-phosphate → Orthophosphate + 2 H+, proton + alpha,alpha-Trehalose  (chloroplast)
   Note: Imported from aragem model, gpr from Uniprot